One subsystem of AGORA2 Bacillus subtilis subsp subtilis str SMY, a genome-scale metabolic model of Bacillus subtilis subsp subtilis str SMY, version 2.01: 5 reactions and 5 genes.

- Dimethylallyl diphosphate + Isopentenyl diphosphate → Geranyl diphosphate + Diphosphate in the cytosol. Dimethylallyltranstransferase (EC 2.5.1.1), encoded by unknown genes and SMY_RS13325. Rhea 22411; KEGG R01658; MetaNetX MNXR97512.
- Geranyl diphosphate + Isopentenyl diphosphate → Farnesyl diphosphate + Diphosphate in the cytosol. Geranyltranstransferase (EC 2.5.1.10), encoded by unknown genes and SMY_RS13325. Rhea 19364; KEGG R02003; MetaNetX MNXR99634.
- 2 Farnesyl diphosphate → Dehydrosqualene + 2 Diphosphate in the cytosol. farnesyl-diphosphate:farnesyl-diphosphate farnesyltransferase (4,4-diapophytoene forming), encoded by SMY_RS06070. MetaNetX MNXR67183.
- Farnesyl diphosphate + Isopentenyl diphosphate → 2-trans,6-trans,10-trans-geranylgeranyl diphosphate(3-) + Diphosphate in the cytosol. Farnesyltranstransferase (EC 2.5.1.29), encoded by SMY_RS12495 or SMY_RS12505. MetaNetX MNXR55435.
- Farnesyl diphosphate + Isopentenyl diphosphate → Diphosphate + trans,trans,cis-Geranylgeranyl diphosphate in the cytosol. Farnesyltranstransferase (Trans, Trans, Cis-Geranylgeranyl Diphosphate-Generating) (EC 2.5.1.-), encoded by SMY_RS09160. MetaNetX MNXR99666.

Subsystem: Cholesterol metabolism